One subsystem of AGORA2 Veillonella montpellierensis DSM 17217, a genome-scale metabolic model of Veillonella montpellierensis DSM 17217, version 2.01: 3 reactions and 4 genes.

reaction | equation | compartment | EC | gene rule | PMID
Prolyl-tRNA synthetase | ATP + L-proline + tRNA(Pro) → AMP + Diphosphate + L-Prolyl-tRNA(Pro) | cytosol | 6.1.1.15 | K357_RS0100265 | -
glutamyl-tRNA reductase | L-Glutamyl-tRNA(Glu) + H+ + NADPH → L-Glutamate 1-semialdehyde + NADP+ + tRNA (Glu) | cytosol | 1.2.1.70 | K357_RS0107965 | -
Glutamyl-tRNA synthetase | ATP + L-glutamate + tRNA (Glu) → AMP + L-Glutamyl-tRNA(Glu) + Diphosphate | cytosol | 6.1.1.17 | K357_RS0101125 or K357_RS0103095 | -

Genes: K357_RS0107965, K357_RS0101125, K357_RS0103095, K357_RS0100265

Subsystem: tRNA Charging